Lreu_LTH5448 (Lactobacillus_reuteri_MM41A_GEM): Exchange and demand reactions
Organism: Limosilactobacillus reuteri
105 reactions.

Boundary reactions, extracellular space, leaves the system: 2 Aminoethyl phosphonate; 2 hydroxy 3 methyl butanoate; 2 hydroxy 3 methyl pentanoate; L 2 hydroxyisocaproate; 2 methyl butanoic acid; 2 methylbutyraldehyde; 2 methylpropanoic acid; 3 methylbutanoic acid; 3 methylbutanal; 4-Aminobutanoate; Acetate; Acetaldehyde; N Acetyl D galactosamine; N-Acetyl-D-glucosamine; N-Acetyl-D-mannosamine; R Acetoin; 2-Oxoglutarate; D-Alanine; L-Asparagine; R R 2 3 Butanediol; Benzaldehyde; Cellobiose; Methanethiol; Choline; Citrate; Diacetyl; Ethanol; Folate; Formate; D-Fructose; D-Galactose; Galactitol; Glycolaldehyde; D Gluconate; L-Glutamine; Glycine betaine; Glycerol 3-phosphate; Glycerol; Hydrogen sulfide; Hypoxanthine; L-Lactate; Lactose; D-Mannose; D-Methionine; D-Mannitol; NMN; O2; L Ornithine; Phenylacetaldehyde; Phenylethyl alcohol; Diphosphate; L-Proline; Putrescine; Pyruvate; D-Ribose; D-Sorbitol; D-Serine; Sulfate; Spermidine; Succinate; Sucrose; Trehalose; L-Tyrosine.
Boundary reactions, extracellular space, both ways: 4-Aminobenzoate; L-Aspartate; CO2; Fe2+; Iron (Fe3+); Guanine; H2O; H+; Inosine; Mn2+; Nicotinate; Ammonium; Orotate; L-Phenylalanine; Phosphate; (R)-Pantothenate; Riboflavin; Thiamin; Uracil; Xanthine; Zinc.
Boundary reactions, default, both ways: Adenine; Thymidine.
Boundary reactions, extracellular space, enters the system: L-Alanine; L-Arginine; L-Cysteine; D-Glucose; L-Glutamate; Glycine; L-Histidine; L-Isoleucine; L-Leucine; L-Lysine; L-Methionine; L-Serine; L-Threonine; L-Valine.
Boundary reactions, default, leaves the system: Dihydroxyacetone; Deoxyribose; L-Malate; Maltose.
Boundary reactions, extracellular space, closed by default: L-Tryptophan.